Thiamine metabolism - Chlamydia trachomatis RC-F/69
KEGG pathway ctcf00730
Organism: Chlamydia trachomatis RC-F/69 (Prokaryotes > Bacteria > Chlamydiota > Chlamydia)
Projected from a reference pathway through KEGG orthologs, so not all of it need apply to this organism.
Class: Metabolism > Metabolism of cofactors and vitamins

[Reactions]
Thiamin diphosphate => Thiamin triphosphate. Thiamin diphosphate + ADP <=> Thiamin triphosphate + AMP (R11319, EC 2.7.4.3). Catalysed by adenylate kinase: adk (CTRC69_00675).
D-Glyceraldehyde 3-phosphate + Pyruvate => 1-Deoxy-D-xylulose 5-phosphate. Pyruvate + D-Glyceraldehyde 3-phosphate <=> 1-Deoxy-D-xylulose 5-phosphate + CO2 (R05636, EC 2.2.1.7). Catalysed by 1-deoxy-D-xylulose-5-phosphate synthase: CTRC69_01740.
[Enzyme]-cysteine + L-Cysteine => [Enzyme]-S-sulfanylcysteine. [Enzyme]-cysteine + L-Cysteine <=> [Enzyme]-S-sulfanylcysteine + L-Alanine (R07460, EC 2.8.1.7). Catalysed by cysteine desulfurase: CTRC69_01345, CTRC69_03845.
